One subsystem of SRR9220484.asm1 (Gibbons-Lab/2021_microbiome_course_data), a genome-scale metabolic model of an organism or community that the file does not name: 5 reactions and 5 genes.
The model file names no subsystems; reactions are grouped by the subsystem or pathway that their identifiers have in BiGG, VMH, KEGG or MetaCyc, so a group may be only a fragment of its pathway.

- Folate + H+ + NADH -> 7,8-Dihydrofolate + NAD+ in the cytosol. Dihydrofolate:NAD+ oxidoreductase (EC 1.5.1.3), encoded by k141_30_166 or k141_35_88.
- Dihydroneopterin -> 2 Amino 4 hydroxy 6 hydroxymethyl 7 8 dihydropteridine + Glycolaldehyde in the cytosol. Dihydroneopterin aldolase, encoded by k141_114_3 or k141_7_199.
- 2 Amino 4 hydroxy 6 hydroxymethyl 7 8 dihydropteridine + 4-Aminobenzoate -> Dihydropteroate + H2O in the cytosol. Dihydropteroate synthase, encoded by k141_7_87.
- Folate + 2 H+ + 2 NADH -> 2 NAD+ + 5,6,7,8-Tetrahydrofolate in the cytosol. 5,6,7,8-Tetrahydrofolate:NAD+ oxidoreductase (EC 1.5.1.3), encoded by k141_30_166 or k141_35_88.
- Folate + 2 H+ + 2 NADPH -> 2 NADP+ + 5,6,7,8-Tetrahydrofolate in the cytosol. 5,6,7,8-Tetrahydrofolate:NADP+ oxidoreductase (EC 1.5.1.3), encoded by k141_30_166 or k141_35_88.

Subsystem: Folate biosynthesis